SRR9219873.asm1 (Gibbons-Lab/2021_microbiome_course_data): Nitrogen metabolism
Organism: an organism or community that the file does not name
26 reactions and 34 genes.
The model file names no subsystems; reactions are grouped by the subsystem or pathway that their identifiers have in BiGG, VMH, KEGG or MetaCyc, so a group may be only a fragment of its pathway.

- Dopamine + H2O + O2 → 3,4-Dihydroxyphenylacetaldehyde + Hydrogen peroxide + Ammonium in the periplasm. 4-(2-Aminoethyl)-1,2-benzenediol:oxygen oxidoreductase(deaminating)(flavin-containing) (EC 1.4.3.21, 1.4.3.4, 1.4.9.2, 1.4.99.4), no gene assigned.
- Allantoin + H2O → Allantoate + H+ in the cytosol. Allantoinase (EC 3.5.2.5), encoded by k141_124_35 or k141_46_282.
- Allantoate + H2O + 2 H+ → CO2 + Ammonium + S-ureidoglycine in the cytosol. Allantoate amidinohydrolase, encoded by k141_124_31.
- H2O + S-ureidoglycine → Ammonium + (-)-Ureidoglycolate in the cytosol. Ureidoglycine aminohydrolase, encoded by k141_124_32.
- H2O + 2 H+ + (-)-Ureidoglycolate → CO2 + Glyoxylate + 2 Ammonium in the cytosol. Ureidoglycolate hydrolase (EC 3.5.1.116, 3.5.3.19), encoded by k141_124_41.
- ATP + CO2 + Ammonium ⇌ ADP + Carbamoyl phosphate + 2 H+ in the cytosol. Carbamate kinase (EC 2.7.2.2), encoded by k141_120_30 or k141_124_26 or k141_46_281.
- Cyanate + 3 H+ + Bicarbonate → 2 CO2 + Ammonium in the cytosol. Cyanate aminohydrolase (EC 4.2.1.104), encoded by k141_120_13.
- CO2 + H2O ⇌ Carbonic acid in the cytosol. Carboxylic acid dissociation, encoded by k141_120_14.
- H+ + Nicotinamide adenine dinucleotide - reduced + 2 Nitric oxide → H2O + Nitrous oxide + Nicotinamide adenine dinucleotide in the cytosol. NADH:flavorubredoxin oxidoreductase (EC 1.7.1.14), encoded by k141_46_460 and k141_46_461.
- Nitrate [periplasm] + Ubiquinol-8 [cytosol] → H2O [periplasm] + Nitrite [periplasm] + Ubiquinone-8 [cytosol]. Nitrate reductase (Ubiquinol-8), encoded by (k141_70_123 and k141_70_124 and k141_70_127) or (k141_70_123 and k141_70_124 and k141_70_125 and k141_70_126 and k141_70_127).
- 2 H+ [periplasm] + Nitrite [periplasm] + 3 Ubiquinol-8 [cytosol] → 2 H2O [periplasm] + Ammonium [periplasm] + 3 Ubiquinone-8 [cytosol]. Nitrite Reductase (Ubiquinole-8, periplasm), encoded by (k141_129_65 and k141_129_67 and k141_129_68) or (k141_129_65 and k141_129_66 and k141_129_67 and k141_129_68).
- 2 H+ [periplasm] + 3 Menaquinol 8 [cytosol] + Nitrite [periplasm] → 2 H2O [periplasm] + 3 Menaquinone 8 [cytosol] + Ammonium [periplasm]. Nitrite Reductase (Menaquinole-8, periplasm), encoded by (k141_129_65 and k141_129_67 and k141_129_68) or (k141_129_65 and k141_129_66 and k141_129_67 and k141_129_68).
- Menaquinol 8 [cytosol] + Nitrate [periplasm] → H2O [periplasm] + Menaquinone 8 [cytosol] + Nitrite [periplasm]. Nitrate reductase (Menaquinol-8) (periplasm) (EC 1.7.99.4), encoded by (k141_70_123 and k141_70_124 and k141_70_127) or (k141_70_123 and k141_70_124 and k141_70_127 and k141_70_128).
- Nicotinamide adenine dinucleotide - reduced + 2 Nitric oxide + 2 O2 → H+ + Nicotinamide adenine dinucleotide + 2 Nitrate in the cytosol. Nitric oxide dioxygenase (EC 1.14.12.17), encoded by k141_116_290.
- 2 Reduced ferredoxin + 2 H+ + Nitrate → 2 Oxidized ferredoxin + H2O + Nitrite in the cytosol. Ferredoxin-nitrate reductase (EC 1.7.7.2), encoded by k141_20_22.
- 5 H+ + 3 Nicotinamide adenine dinucleotide phosphate - reduced + Nitrite → 2 H2O + 3 Nicotinamide adenine dinucleotide phosphate + Ammonium in the cytosol. Nitrite Reductase (NADPH) (EC 1.7.1.4), encoded by k141_24_168.
- 4 H+ + 3 Nicotinamide adenine dinucleotide - reduced + Nitrite → H2O + 3 Nicotinamide adenine dinucleotide + Ammonium hydroxide in the cytosol. Nitrite reductase (NADH), encoded by k141_24_168.
- 4 H+ + 3 Nicotinamide adenine dinucleotide phosphate - reduced + Nitrite → H2O + 3 Nicotinamide adenine dinucleotide phosphate + Ammonium hydroxide in the cytosol. Nitrite reductase (NADPH) (EC 1.7.1.4), encoded by k141_24_168.
- H+ + Nicotinamide adenine dinucleotide - reduced + Nitrate → H2O + Nicotinamide adenine dinucleotide + Nitrite in the cytosol. Nitrate reductase (NADH) (EC 1.7.1.1, 1.7.1.2), encoded by k141_41_382 or k141_46_405.
- 2 Ferrocytochrome C [cytosol] + 4 H+ [cytosol] + Nitrate [cytosol] → 2 Ferricytochrome c [cytosol] + H2O [cytosol] + 2 H+ [periplasm] + Nitrite [cytosol]. Nitrate reductase (Cytochrome c) periplasmic, encoded by (k141_37_62 and k141_37_63) or (k141_37_62 and k141_37_63 and k141_37_65).
- Nicotinamide adenine dinucleotide phosphate - reduced + 2 Nitric oxide + 2 O2 → H+ + Nicotinamide adenine dinucleotide phosphate + 2 Nitrate in the cytosol. Nitric oxide dioxygenase (EC 1.14.12.17), encoded by k141_116_290.
- H2O + O2 + Tyramine → 4-Hydroxyphenylacetaldehyde + Hydrogen peroxide + Ammonium in the periplasm. Tyramine:oxygen oxidoreductase(deaminating)(flavin-containing) (periplasm) (EC 1.4.3.21, 1.4.3.22, 1.4.3.4, 1.4.9.2, 1.4.99.4), no gene assigned.
- ATP + Bicarbonate + Urea ⇌ ADP + Allophanate + H+ + Phosphate in the cytosol. Urea carboxylase (EC 6.3.4.6), encoded by k141_23_109.
- Allophanate + H2O + 3 H+ → 2 CO2 + 2 Ammonium in the cytosol. Allophanate hydrolase (EC 3.5.1.54), encoded by k141_23_108 or k141_23_109 or (k141_23_108 and k141_23_109).
- L-Glutamate + H2O + Nicotinamide adenine dinucleotide ⇌ 2-Oxoglutarate + 2 H+ + Nicotinamide adenine dinucleotide - reduced + Ammonia in the cytosol. Glutamate dehydrogenase (NAD) (EC 1.4.1.2, 1.4.1.3, 1.4.1.4), encoded by k141_41_209.
- 2-Oxoglutarate + 2 Reduced ferredoxin + L-Glutamine + 2 H+ → 2 Oxidized ferredoxin + 2 L-Glutamate in the cytosol. L-glutamate ferredoxin oxidoreductase (EC 1.4.7.1), encoded by k141_109_56.

Genes: k141_124_31, k141_124_35, k141_46_282, k141_23_108, k141_23_109, k141_120_30, k141_124_26, k141_46_281, k141_120_13, k141_41_209, k141_109_56, k141_120_14, k141_20_22, k141_46_460, k141_46_461, k141_41_382, k141_46_405, k141_70_123, k141_70_124, k141_70_127, k141_70_125, k141_70_126, k141_70_128, k141_37_62, k141_37_63, k141_37_65, k141_116_290, k141_24_168, k141_129_65, k141_129_67, k141_129_68, k141_129_66, k141_124_32, k141_124_41